De Novo Triacylglycerol Biosynthesis TG(22:4(7Z,10Z,13Z,16Z)/22:5(4Z,7Z,10Z,13Z,16Z)/24:0) (SMP0092378, PW093399)

Organism: Rattus norvegicus
Category: Metabolic

Steps
1. NADH + Dihydroxyacetone phosphate + Hydrogen Ion => NAD + Glycerol 3-phosphate; catalyst: Glycerol-3-phosphate dehydrogenase [NAD(+)], cytoplasmic (Gpd1l)
2. Glycerol 3-phosphate + Adrenoyl-CoA => Coenzyme A + LPA(22:4(7Z,10Z,13Z,16Z)/0:0); catalyst: Glycerol-3-phosphate acyltransferase 2, mitochondrial (Gpat2)
3. Transport: LPA(22:4(7Z,10Z,13Z,16Z)/0:0) [Mitochondrial Outer Membrane] => LPA(22:4(7Z,10Z,13Z,16Z)/0:0) [Endoplasmic Reticulum Membrane]
4. Osbondoyl-CoA + LPA(22:4(7Z,10Z,13Z,16Z)/0:0) => Coenzyme A + PA(22:4(7Z,10Z,13Z,16Z)/22:5(4Z,7Z,10Z,13Z,16Z)); catalyst: 1-acylglycerol-3-phosphate O-acyltransferase 1
5. Water + PA(22:4(7Z,10Z,13Z,16Z)/22:5(4Z,7Z,10Z,13Z,16Z)) => DG(22:4(7Z,10Z,13Z,16Z)/22:5(4Z,7Z,10Z,13Z,16Z)/0:0) + Phosphate; catalyst: Lipin 2
6. DG(22:4(7Z,10Z,13Z,16Z)/22:5(4Z,7Z,10Z,13Z,16Z)/0:0) + Tetracosanoyl-CoA => Coenzyme A + TG(22:4(7Z,10Z,13Z,16Z)/22:5(4Z,7Z,10Z,13Z,16Z)/24:0); catalyst: Diacylglycerol O-acyltransferase (Dgat1)

Linked pathways
Glycolysis via Dihydroxyacetone phosphate

Proteins
Glycerol-3-phosphate dehydrogenase [NAD(+)] (Gpd1l, D3ZAP9); Glycerol-3-phosphate acyltransferase 2, mitochondrial (Gpat2, D3ZI76); 1-acylglycerol-3-phosphate O-acyltransferase 1; Lipin 2; Diacylglycerol O-acyltransferase 1 (Dgat1, Q9ERM3)

Metabolites
Adrenoyl-CoA; Coenzyme A; DG(22:4(7Z,10Z,13Z,16Z)/22:5(4Z,7Z,10Z,13Z,16Z)/0:0); Dihydroxyacetone phosphate; Glycerol 3-phosphate; Hydrogen Ion; LPA(22:4(7Z,10Z,13Z,16Z)/0:0); NAD; NADH; Osbondoyl-CoA; PA(22:4(7Z,10Z,13Z,16Z)/22:5(4Z,7Z,10Z,13Z,16Z)); Phosphate; TG(22:4(7Z,10Z,13Z,16Z)/22:5(4Z,7Z,10Z,13Z,16Z)/24:0); Tetracosanoyl-CoA; Water

Description
A triglyceride (TG, triacylglycerol, TAG, or triacylglyceride) is an ester derived from glycerol and three fatty acids. Triglycerides are the main constituents of body fat in humans and other animals, as well as vegetable fat. They are also present in the blood to enable the bidirectional transference of adipose fat and blood glucose from the liver, and are a major component of human skin oils (Wikipedia). De novo biosynthesis of triglycerides is also known as the phosphatidic acid pathway, and it is mainly associated with the liver and adipose tissue. All membrane-localized enzymes are coloured dark green in the image. First, dihydroxyacetone phosphate (or glycerone phosphate) from glycolysis is used by the cytosolic enzyme glycerol-3-phosphate dehydrogenase [NAD(+)] to synthesize sn-glycerol 3-phosphate. Second, the mitochondrial outer membrane enzyme glycerol-3-phosphate acyltransferase esterifies an acyl-group to the sn-1 position of sn-glycerol 3-phosphate to form 1-acyl-sn-glycerol 3-phosphate (lysophosphatidic acid or LPA). The next three steps are localized to the endoplasmic reticulum membrane. The enzyme 1-acyl-sn-glycerol-3-phosphate acyltransferase converts LPA into phosphatidic acid (1,2-diacyl-sn-glycerol 3-phosphate) by esterifying an acyl-group to the sn-2 position of the glycerol backbone. Next, magnesium-dependent phosphatidate phosphatase catalyzes the conversion of phosphatidic acid into diacylglycerol. Last, the enzyme diacylglycerol O-acyltransferase synthesizes triacylglycerol from diacylglycerol and a fatty acyl-CoA.